Sulfur metabolism in Azotobacter vinelandii CA
Subsystem of Path2Models BMID000000142427, a genome-scale metabolic model of Azotobacter vinelandii CA. It holds 13 reactions and 22 genes.
The model assigns no subsystems; reactions are grouped by the KEGG pathway of their KEGG reaction, so a group may be only a fragment of its pathway. Arrows are two-way because the pipeline did not curate directions.

1. O3-acetyl-L-serine:hydrogen-sulfide 2-amino-2-carboxyethyltransferase (MNXR30965_i), EC 2.5.1.47, 2.5.1.49, 2.5.1.65, 4.2.99.8
   acetate + L-cysteine zwitterion ⇌ O-acetyl-L-serine zwitterion + hydrogen sulfide  (intracellular)
   Genes: AvCA_32850 or AvCA_37080

2. acetyl-CoA:L-serine O-acetyltransferase (MNXR4808_i), EC 2.3.1.30
   CoA + O-acetyl-L-serine zwitterion ⇌ acetyl-CoA(4-) + L-serine  (intracellular)
   Genes: AvCA_01650 or AvCA_20980 or AvCA_40420

3. O4-succinyl-L-homoserine:hydrogen sulfide S-(3-amino-3-carboxypropyl)transferase (MNXR32404_i), EC 2.5.1.-, 2.5.1.48, 4.2.99.9
   O-succinyl-L-homoserinate(1-) + hydrogen sulfide ⇌ homocysteine zwitterion + succinate(2-)  (intracellular)
   Genes: AvCA_34140

4. Taurine, 2-oxoglutarate:O2 oxidoreductase (sulfite-forming) (MNXR4987_i), EC 1.14.11.17
   CO(2) + ammonioacetaldehyde + succinate(2-) + HSO(3)(-) ⇌ 2-oxoglutarate + taurine + dioxygen  (intracellular)
   Genes: AvCA_08160 or AvCA_21330 or AvCA_21870 or AvCA_21960 or AvCA_22390 or AvCA_30930

5. hydrogen-sulfide:NADP+ oxidoreductase (MNXR32737_i), EC 1.8.1.2, 1.8.2.2
   3 H2O + 3 NADP(+) + hydrogen sulfide ⇌ 3 H(+) + 3 NADPH + HSO(3)(-)  (intracellular)
   Genes: AvCA_12370 or AvCA_12440 or AvCA_27520

6. adenosine 3',5'-bisphosphate,sulfite:oxidized-thioredoxin oxidoreductase (3'-phosphoadenosine-5'-phosphosulfate -forming) (MNXR4102_i), EC 1.8.4.8
   H(+) + thioredoxin disulfide + adenosine 3',5'-bisphosphate + HSO(3)(-) ⇌ thioredoxin + 3'-phosphoadenosine-5'-phosphosulfate  (intracellular)
   Genes: AvCA_23150

7. ATP:adenylylsulfate 3'-phosphotransferase (MNXR513_i), EC 2.7.1.25
   H(+) + 3'-phosphoadenosine-5'-phosphosulfate + ADP ⇌ adenosine 5'-phosphosulfate + ATP  (intracellular)
   Genes: AvCA_00500 or AvCA_12980 or AvCA_16180 or AvCA_24694 or AvCA_05500

8. ATP:sulfate adenylyltransferase (MNXR4764_i), EC 2.7.7.4
   H(+) + ATP + sulfate ⇌ diphosphate(3-) + adenosine 5'-phosphosulfate  (intracellular)
   Genes: AvCA_12970 or AvCA_12980

9. 3'-Phospho-5'-adenylyl sulfate 3'-phosphohydrolase (MNXR966_i), EC 3.1.3.7
   H2O + 3'-phosphoadenosine-5'-phosphosulfate ⇌ adenosine 5'-phosphosulfate + phosphate  (intracellular)
   Genes: AvCA_05500 or AvCA_00500 or AvCA_12980 or AvCA_16180 or AvCA_24694

10. ADP:sulfate adenylyltransferase (MNXR4859_i), EC 2.7.7.5
   H(+) + sulfate + ADP ⇌ adenosine 5'-phosphosulfate + phosphate  (intracellular)
   Genes: AvCA_12970 or AvCA_12980

11. Adenylylsulfate sulfohydrolase (MNXR5457_i), EC 3.6.2.1
   H2O + adenosine 5'-phosphosulfate ⇌ 2 H(+) + AMP + sulfate  (intracellular)
   Genes: AvCA_12970 or AvCA_12980

12. Hydrogen-sulfide:ferredoxin oxidoreductase (MNXR56739_i), EC 1.8.7.1
   8 H(+) + 3 reduced ferredoxin + HSO(3)(-) ⇌ 3 oxidized ferredoxin + 3 H2O + hydrogen sulfide  (intracellular)
   Genes: AvCA_12370 or AvCA_12440 or AvCA_27520

13. hydrogen-sulfide:acceptor oxidoreductase (MNXR56720_i), EC 1.8.99.1
   3 H2O + hydrogen sulfide + an oxidized electron acceptor ⇌ 6 H(+) + AH2 + HSO(3)(-)  (intracellular)
   Genes: AvCA_12370 or AvCA_12440 or AvCA_27520